De Novo Triacylglycerol Biosynthesis TG(15:0/22:5(4Z,7Z,10Z,13Z,16Z)/14:1(9Z)) (SMP0017438, PW018313)

Organism: Homo sapiens
Category: Metabolite Pathway / Metabolic

Description:
A triglyceride (TG, triacylglycerol, TAG, or triacylglyceride) is an ester derived from glycerol and three fatty acids. Triglycerides are the main constituents of body fat in humans and other animals, as well as vegetable fat. They are also present in the blood to enable the bidirectional transference of adipose fat and blood glucose from the liver, and are a major component of human skin oils. (Wikipedia) De novo biosynthesis of triglycerides is also known as the phosphatidic acid pathway, and it is mainly associated with the liver and adipose tissue. All membrane-localized enzymes are coloured dark green in the image. First, dihydroxyacetone phosphate (or glycerone phosphate) from glycolysis is used by the cytosolic enzyme glycerol-3-phosphate dehydrogenase [NAD(+)] to synthesize sn-glycerol 3-phosphate. Second, the mitochondrial outer membrane enzyme glycerol-3-phosphate acyltransferase esterifies an acyl-group to the sn-1 position of sn-glycerol 3-phosphate to form 1-acyl-sn-glycerol 3-phosphate (lysophosphatidic acid or LPA). The next three steps are localized to the endoplasmic reticulum membrane. The enzyme 1-acyl-sn-glycerol-3-phosphate acyltransferase converts LPA into phosphatidic acid (1,2-diacyl-sn-glycerol 3-phosphate) by esterifying an acyl-group to the sn-2 position of the glycerol backbone. Next, magnesium-dependent phosphatidate phosphatase catalyzes the conversion of phosphatidic acid into diacylglycerol. Last, the enzyme diacylglycerol O-acyltransferase synthesizes triacylglycerol from diacylglycerol and a fatty acyl-CoA.

Reactions:
1. NADH + Dihydroxyacetone phosphate + Hydrogen Ion => NAD + Glycerol 3-phosphate; catalysed by Glycerol-3-phosphate dehydrogenase [NAD(+)], cytoplasmic (GPD1)
2. Pentadecanoyl-CoA + Glycerol 3-phosphate => Coenzyme A + LPA(15:0/0:0); catalysed by Glycerol-3-phosphate acyltransferase 1, mitochondrial (GPAM)
3. Osbondoyl-CoA + LPA(15:0/0:0) => Coenzyme A + PA(15:0/22:5(4Z,7Z,10Z,13Z,16Z)); catalysed by 1-acyl-sn-glycerol-3-phosphate acyltransferase alpha (AGPAT1)
4. Water + PA(15:0/22:5(4Z,7Z,10Z,13Z,16Z)) => DG(15:0/22:5(4Z,7Z,10Z,13Z,16Z)/0:0) + Phosphate; catalysed by Phosphatidate phosphatase LPIN1 (LPIN1)
5. DG(15:0/22:5(4Z,7Z,10Z,13Z,16Z)/0:0) + Myristoleoyl-CoA => Coenzyme A + TG(15:0/22:5(4Z,7Z,10Z,13Z,16Z)/14:1(9Z)); catalysed by Diacylglycerol O-acyltransferase 1 (DGAT1)

Linked pathways:
Glycolysis via Dihydroxyacetone phosphate

Proteins:
Glycerol-3-phosphate acyltransferase 1, mitochondrial (GPAM, Q9HCL2); Glycerol-3-phosphate dehydrogenase [NAD(+)], cytoplasmic (GPD1, P21695); 1-acyl-sn-glycerol-3-phosphate acyltransferase alpha (AGPAT1, Q99943); Diacylglycerol O-acyltransferase 1 (DGAT1, O75907); Phosphatidate phosphatase LPIN1 (LPIN1, Q14693)

Metabolites:
Coenzyme A; DG(15:0/22:5(4Z,7Z,10Z,13Z,16Z)/0:0); Dihydroxyacetone phosphate; Glycerol 3-phosphate; Hydrogen Ion; LPA(15:0/0:0); Myristoleoyl-CoA; NAD; NADH; Osbondoyl-CoA; PA(15:0/22:5(4Z,7Z,10Z,13Z,16Z)); Pentadecanoyl-CoA; Phosphate; TG(15:0/22:5(4Z,7Z,10Z,13Z,16Z)/14:1(9Z)); Water

References:
PMID 18238778, PMID 21873652, PMID 16214399, PMID 8944226, PMID 24549054, PMID 7772607, PMID 14702039, PMID 17974005